Pathway: Metabolic pathways - Limimaricola variabilis (part 3 of 9)
KEGG pathway lvr01100
Organism: Limimaricola variabilis (Prokaryotes > Bacteria > Alphaproteobacteria > Limimaricola)
Derived from the reference map by orthology, which does not show that the pathway is active here.

Guanine ribonucleotide biosynthesis, IMP => GDP,GTP (module M00050, complete in this genome):
2) Xanthosine 5'-phosphate <=> GMP. ATP + Xanthosine 5'-phosphate + Ammonia <=> AMP + Diphosphate + GMP (R01230, EC 6.3.5.2). Catalysed by GMP synthase (glutamine-hydrolysing): guaA (T8T21_03650). Alternatively: ATP + Xanthosine 5'-phosphate + L-Glutamine + H2O <=> AMP + Diphosphate + GMP + L-Glutamate (R01231, EC 6.3.5.2). Catalysed by GMP synthase (glutamine-hydrolysing): guaA.
3) GMP <=> GDP. ATP + GMP <=> ADP + GDP (R00332, EC 2.7.4.8). Catalysed by guanylate kinase: gmk (T8T21_04235).
4) GDP <=> GTP. ATP + GDP <=> ADP + GTP (R00330, EC 2.7.4.6). Catalysed by nucleoside-diphosphate kinase: ndk (T8T21_03255).

Pyrimidine ribonucleotide biosynthesis, UMP => UDP/UTP,CDP/CTP (module M00052, complete in this genome):
1) UMP <=> UDP. ATP + UMP <=> ADP + UDP (R00158, EC 2.7.4.22). Catalysed by uridylate kinase: pyrH (T8T21_04640).
2) UDP <=> UTP. ATP + UDP <=> ADP + UTP (R00156, EC 2.7.4.6). Catalysed by nucleoside-diphosphate kinase: ndk.
3) UTP <=> CTP. ATP + UTP + Ammonia <=> ADP + Orthophosphate + CTP (R00571, EC 6.3.4.2). Catalysed by CTP synthase: T8T21_08800. Alternatively: ATP + UTP + L-Glutamine + H2O <=> ADP + Orthophosphate + CTP + L-Glutamate (R00573, EC 6.3.4.2). Catalysed by CTP synthase: T8T21_08800.
4) CTP <=> CDP. ATP + CDP <=> ADP + CTP (R00570, EC 2.7.4.6). Catalysed by nucleoside-diphosphate kinase: ndk.

Histidine degradation, histidine => N-formiminoglutamate => glutamate (module M00045, complete in this genome):
1) L-Histidine <=> Urocanate. L-Histidine <=> Urocanate + Ammonia (R01168, EC 4.3.1.3). Catalysed by histidine ammonia-lyase: hutH (T8T21_16255).
2) Urocanate <=> 4-Imidazolone-5-propanoate. 4-Imidazolone-5-propanoate <=> Urocanate + H2O (R02914, EC 4.2.1.49). Catalysed by urocanate hydratase: hutU (T8T21_16265).
3) 4-Imidazolone-5-propanoate <=> N-Formimino-L-glutamate. 4-Imidazolone-5-propanoate + H2O <=> N-Formimino-L-glutamate (R02288, EC 3.5.2.7). Catalysed by imidazolonepropionase: hutI (T8T21_16250).
4) N-Formimino-L-glutamate <=> N-Formyl-L-glutamate. N-Formimino-L-glutamate + H2O <=> N-Formyl-L-glutamate + Ammonia (R02286, EC 3.5.3.13). Catalysed by formimidoylglutamate deiminase: T8T21_16245.
5) N-Formyl-L-glutamate <=> L-Glutamate. N-Formyl-L-glutamate + H2O <=> Formate + L-Glutamate (R00525, EC 3.5.1.68). Catalysed by N-formylglutamate deformylase: hutG (T8T21_16260).

NAD biosynthesis, aspartate => quinolinate => NAD (module M00115, complete in this genome):
1) L-Aspartate <=> Iminoaspartate. L-Aspartate + Oxygen <=> Iminoaspartate + Hydrogen peroxide (R00481, EC 1.4.3.16). Catalysed by L-aspartate oxidase: T8T21_00460.
2) Iminoaspartate <=> Quinolinate. Quinolinate + 2 H2O + Orthophosphate <=> Iminoaspartate + Glycerone phosphate (R04292, EC 2.5.1.72). Catalysed by quinolinate synthase: nadA (T8T21_00455).
3) Quinolinate <=> Nicotinate D-ribonucleotide. Nicotinate D-ribonucleotide + Diphosphate + CO2 <=> Quinolinate + 5-Phospho-alpha-D-ribose 1-diphosphate (R03348, EC 2.4.2.19). Catalysed by nicotinate-nucleotide pyrophosphorylase (carboxylating): nadC (T8T21_00465), nadC (T8T21_19405).
4) Nicotinate D-ribonucleotide <=> Deamino-NAD+. ATP + Nicotinate D-ribonucleotide <=> Diphosphate + Deamino-NAD+ (R03005, EC 2.7.7.18). Catalysed by nicotinate-nucleotide adenylyltransferase: T8T21_15340.
5) Deamino-NAD+ <=> NAD+. ATP + Deamino-NAD+ + L-Glutamine + H2O <=> AMP + Diphosphate + NAD+ + L-Glutamate (R00257, EC 6.3.5.1). Catalysed by NAD+ synthase (glutamine-hydrolysing): T8T21_01350.

Coenzyme A biosynthesis, pantothenate => CoA (module M00120, complete in this genome):
1) Pantothenate <=> D-4'-Phosphopantothenate. ATP + Pantothenate <=> ADP + D-4'-Phosphopantothenate (R03018, EC 2.7.1.33). Catalysed by type III pantothenate kinase: T8T21_06275.
2) D-4'-Phosphopantothenate <=> (R)-4'-Phosphopantothenoyl-L-cysteine. CTP + D-4'-Phosphopantothenate + L-Cysteine <=> CMP + Diphosphate + (R)-4'-Phosphopantothenoyl-L-cysteine (R04231, EC 6.3.2.5). Catalysed by phosphopantothenoylcysteine decarboxylase / phosphopantothenate---cysteine ligase: coaBC (T8T21_09245).
3) (R)-4'-Phosphopantothenoyl-L-cysteine <=> Pantetheine 4'-phosphate. (R)-4'-Phosphopantothenoyl-L-cysteine <=> Pantetheine 4'-phosphate + CO2 (R03269, EC 4.1.1.36). Catalysed by phosphopantothenoylcysteine decarboxylase / phosphopantothenate---cysteine ligase: coaBC.
4) Pantetheine 4'-phosphate <=> Dephospho-CoA. ATP + Pantetheine 4'-phosphate <=> Diphosphate + Dephospho-CoA (R03035, EC 2.7.7.3). Catalysed by pantetheine-phosphate adenylyltransferase: coaD (T8T21_01110).
5) Dephospho-CoA <=> CoA. ATP + Dephospho-CoA <=> ADP + CoA (R00130, EC 2.7.1.24). Catalysed by dephospho-CoA kinase: coaE (T8T21_11335).

Biotin biosynthesis, pimeloyl-ACP/CoA => biotin (module M00123, complete in this genome):
1) Pimeloyl-[acyl-carrier protein] <=> 8-Amino-7-oxononanoate. Pimeloyl-[acyl-carrier protein] + L-Alanine <=> 8-Amino-7-oxononanoate + Acyl-carrier protein + CO2 (R10124, EC 2.3.1.47). Catalysed by 8-amino-7-oxononanoate synthase: T8T21_04175.
2) New starting compound: Pimeloyl-CoA <=> 8-Amino-7-oxononanoate. Pimeloyl-CoA + L-Alanine <=> 8-Amino-7-oxononanoate + CoA + CO2 (R03210, EC 2.3.1.47). Catalysed by 8-amino-7-oxononanoate synthase: T8T21_04175.
3) 8-Amino-7-oxononanoate <=> 7,8-Diaminononanoate. S-Adenosyl-L-methionine + 8-Amino-7-oxononanoate <=> S-Adenosyl-4-methylthio-2-oxobutanoate + 7,8-Diaminononanoate (R03231, EC 2.6.1.62). Catalysed by adenosylmethionine---8-amino-7-oxononanoate aminotransferase: bioA (T8T21_04165).
4) 7,8-Diaminononanoate <=> Dethiobiotin. ATP + 7,8-Diaminononanoate + CO2 <=> ADP + Orthophosphate + Dethiobiotin (R03182, EC 6.3.3.3). Catalysed by dethiobiotin synthetase: bioD (T8T21_04170).
5) Dethiobiotin <=> Biotin. Dethiobiotin + Sulfur donor + 2 S-Adenosyl-L-methionine + 2 e- + 2 H+ <=> Biotin + 2 L-Methionine + 2 5'-Deoxyadenosine (R01078, EC 2.8.1.6). Catalysed by biotin synthase: bioB (T8T21_04180).

Molybdenum cofactor biosynthesis, GTP => molybdenum cofactor (module M00880, complete in this genome):
1) GTP <=> (8S)-3',8-Cyclo-7,8-dihydroguanosine 5'-triphosphate. GTP + S-Adenosyl-L-methionine + Reduced acceptor <=> (8S)-3',8-Cyclo-7,8-dihydroguanosine 5'-triphosphate + 5'-Deoxyadenosine + L-Methionine + Acceptor (R09394, EC 4.1.99.22). Catalysed by GTP 3',8-cyclase: moaA (T8T21_06425).
2) (8S)-3',8-Cyclo-7,8-dihydroguanosine 5'-triphosphate <=> Precursor Z. (8S)-3',8-Cyclo-7,8-dihydroguanosine 5'-triphosphate + H2O <=> Precursor Z + Diphosphate (R11372, EC 4.6.1.17). Catalysed by cyclic pyranopterin monophosphate synthase: moaC (T8T21_01255).
3) Precursor Z <=> Molybdopterin. Precursor Z + 2 Thiocarboxy-[sulfur-carrier protein] <=> Molybdopterin + 2 Sulfur-carrier protein (R09395, EC 2.8.1.12). Catalysed by molybdopterin synthase catalytic subunit: T8T21_12940.
4) Molybdopterin <=> Adenylated molybdopterin. ATP + Molybdopterin <=> Diphosphate + Adenylated molybdopterin (R09726, EC 2.7.7.75). Catalysed by molybdopterin adenylyltransferase: moaB (T8T21_13105).
5) Adenylated molybdopterin <=> Molybdoenzyme molybdenum cofactor. Adenylated molybdopterin + Molybdate <=> Molybdoenzyme molybdenum cofactor + AMP + H2O (R09735, EC 2.10.1.1). Catalysed by molybdopterin molybdotransferase: glp (T8T21_01250).

UDP-ManNAc3NAcA biosynthesis, UDP-GlcNAc => UDP-ManNAc3NAcA (module M01035, complete in this genome):
1) UDP-N-acetyl-alpha-D-glucosamine <=> UDP-N-acetyl-2-amino-2-deoxy-D-glucuronate. UDP-N-acetyl-alpha-D-glucosamine + 2 NAD+ + H2O <=> UDP-N-acetyl-2-amino-2-deoxy-D-glucuronate + 2 NADH + 2 H+ (R00421, EC 1.1.1.136). Catalysed by UDP-N-acetyl-D-glucosamine dehydrogenase: T8T21_17095, T8T21_20735.
2) UDP-N-acetyl-2-amino-2-deoxy-D-glucuronate <=> UDP-2-acetamido-2-deoxy-alpha-D-ribo-hex-3-uluronate. UDP-N-acetyl-2-amino-2-deoxy-D-glucuronate + NAD+ <=> UDP-2-acetamido-2-deoxy-alpha-D-ribo-hex-3-uluronate + NADH + H+ (R10140, EC 1.1.1.335). Catalysed by UDP-N-acetyl-2-amino-2-deoxyglucuronate dehydrogenase: T8T21_17100.
3) UDP-2-acetamido-2-deoxy-alpha-D-ribo-hex-3-uluronate <=> UDP-2-acetamido-3-amino-2,3-dideoxy-alpha-D-glucuronate. UDP-2-acetamido-2-deoxy-alpha-D-ribo-hex-3-uluronate + L-Glutamate <=> UDP-2-acetamido-3-amino-2,3-dideoxy-alpha-D-glucuronate + 2-Oxoglutarate (R10141, EC 2.6.1.98). Catalysed by UDP-2-acetamido-2-deoxy-ribo-hexuluronate aminotransferase: T8T21_17110, T8T21_20750.
4) UDP-2-acetamido-3-amino-2,3-dideoxy-alpha-D-glucuronate <=> UDP-2,3-diacetamido-2,3-dideoxy-alpha-D-glucuronate. Acetyl-CoA + UDP-2-acetamido-3-amino-2,3-dideoxy-alpha-D-glucuronate <=> CoA + UDP-2,3-diacetamido-2,3-dideoxy-alpha-D-glucuronate (R10100, EC 2.3.1.201). Catalysed by UDP-2-acetamido-3-amino-2,3-dideoxy-glucuronate N-acetyltransferase: T8T21_17105.
5) UDP-2,3-diacetamido-2,3-dideoxy-alpha-D-glucuronate <=> UDP-2,3-diacetamido-2,3-dideoxy-alpha-D-mannuronate (R09600, EC 5.1.3.23). Catalysed by UDP-GlcNAc3NAcA epimerase: wecB (T8T21_17175), T8T21_20775.

Adenine ribonucleotide biosynthesis, IMP => ADP,ATP (module M00049, complete in this genome):
1) IMP <=> N6-(1,2-Dicarboxyethyl)-AMP. GTP + IMP + L-Aspartate <=> GDP + Orthophosphate + N6-(1,2-Dicarboxyethyl)-AMP (R01135, EC 6.3.4.4). Catalysed by adenylosuccinate synthase: T8T21_08790.
2) N6-(1,2-Dicarboxyethyl)-AMP <=> AMP. N6-(1,2-Dicarboxyethyl)-AMP <=> Fumarate + AMP (R01083, EC 4.3.2.2). Catalysed by adenylosuccinate lyase: purB.
3) AMP <=> ADP. ATP + AMP <=> 2 ADP (R00127, EC 2.7.4.3). Catalysed by adenylate kinase: T8T21_12505, T8T21_16020.
4) ADP <=> ATP. ATP + NDP <=> ADP + Nucleoside triphosphate (R00331, EC 2.7.4.6). Catalysed by nucleoside-diphosphate kinase: ndk.

C1-unit interconversion, prokaryotes (module M00140, complete in this genome):
1) Tetrahydrofolate <=> 5,10-Methylenetetrahydrofolate. 5,10-Methylenetetrahydrofolate + Glycine + H2O <=> Tetrahydrofolate + L-Serine (R00945, EC 2.1.2.1). Catalysed by glycine hydroxymethyltransferase: glyA (T8T21_00025).
2) 5,10-Methylenetetrahydrofolate <=> 5,10-Methenyltetrahydrofolate. 5,10-Methylenetetrahydrofolate + NADP+ <=> 5,10-Methenyltetrahydrofolate + NADPH (R01220, EC 1.5.1.5). Catalysed by methylenetetrahydrofolate dehydrogenase (NADP+) / methenyltetrahydrofolate cyclohydrolase: folD (T8T21_07170).
3) 5,10-Methenyltetrahydrofolate <=> 10-Formyltetrahydrofolate. 5,10-Methenyltetrahydrofolate + H2O <=> 10-Formyltetrahydrofolate + H+ (R01655, EC 3.5.4.9). Catalysed by methylenetetrahydrofolate dehydrogenase (NADP+) / methenyltetrahydrofolate cyclohydrolase: folD.
4) 10-Formyltetrahydrofolate <=> Tetrahydrofolate. Tetrahydrofolate + Formate + ATP <=> ADP + Orthophosphate + 10-Formyltetrahydrofolate (R00943, EC 6.3.4.3). Catalysed by formate--tetrahydrofolate ligase: T8T21_07180.

Entner-Doudoroff pathway, glucose-6P => glyceraldehyde-3P + pyruvate (module M00008, complete in this genome):
1) beta-D-Glucose 6-phosphate <=> D-Glucono-1,5-lactone 6-phosphate. Reaction R02736 (zwf), as in step 1 of module M00004.
2) D-Glucono-1,5-lactone 6-phosphate <=> 6-Phospho-D-gluconate. Reaction R02035 (pgl), as in step 2 of module M00004.
3) 6-Phospho-D-gluconate <=> 2-Dehydro-3-deoxy-6-phospho-D-gluconate. 6-Phospho-D-gluconate <=> 2-Dehydro-3-deoxy-6-phospho-D-gluconate + H2O (R02036, EC 4.2.1.12). Catalysed by phosphogluconate dehydratase: edd (T8T21_03005).
4) 2-Dehydro-3-deoxy-6-phospho-D-gluconate <=> D-Glyceraldehyde 3-phosphate + Pyruvate (R05605, EC 4.1.2.14). Catalysed by 2-dehydro-3-deoxyphosphogluconate aldolase / (4S)-4-hydroxy-2-oxoglutarate aldolase: eda (T8T21_02995).

Glycine cleavage system (module M00621, complete in this genome):
1) Glycine + Lipoylprotein <=> [Protein]-S8-aminomethyldihydrolipoyllysine + CO2 (R03425, EC 1.4.4.2). Catalysed by glycine cleavage system P protein (glycine dehydrogenase): gcvP (T8T21_18665).
2) [Protein]-S8-aminomethyldihydrolipoyllysine + Tetrahydrofolate <=> Dihydrolipoylprotein + 5,10-Methylenetetrahydrofolate + Ammonia (R04125, EC 2.1.2.10). Catalysed by glycine cleavage system T protein (aminomethyltransferase): gcvT (T8T21_18675).
3) Dihydrolipoylprotein <=> Lipoylprotein. Dihydrolipoylprotein + NAD+ <=> Lipoylprotein + NADH + H+ (R03815, EC 1.8.1.4). Catalysed by dihydrolipoyl dehydrogenase: lpdA.
4) From the substrate of step 2: Glycine + Tetrahydrofolate <=> Ammonia + 5,10-Methylenetetrahydrofolate. Glycine + Tetrahydrofolate + NAD+ <=> 5,10-Methylenetetrahydrofolate + Ammonia + CO2 + NADH + H+ (R01221, EC 1.4.1.27). Catalysed by glycine cleavage system P protein (glycine dehydrogenase): gcvP; dihydrolipoyl dehydrogenase: lpdA; glycine cleavage system T protein (aminomethyltransferase): gcvT; glycine cleavage system H protein: gcvH (T8T21_18670).

Leucine biosynthesis, 2-oxoisovalerate => 2-oxoisocaproate (module M00432, complete in this genome):
1) 3-Methyl-2-oxobutanoic acid + Acetyl-CoA <=> alpha-Isopropylmalate. alpha-Isopropylmalate + CoA <=> Acetyl-CoA + 3-Methyl-2-oxobutanoic acid + H2O (R01213, EC 2.3.3.13). Catalysed by 2-isopropylmalate synthase: cimA (T8T21_05145), T8T21_15260.
2) alpha-Isopropylmalate => (2R,3S)-3-Isopropylmalate. alpha-Isopropylmalate <=> 2-Isopropylmaleate + H2O (R03968, EC 4.2.1.33). Catalysed by 3-isopropylmalate/(R)-2-methylmalate dehydratase large subunit: leuC (T8T21_11535); 3-isopropylmalate/(R)-2-methylmalate dehydratase small subunit: leuD (T8T21_11530). Then: (2R,3S)-3-Isopropylmalate <=> 2-Isopropylmaleate + H2O (R04001, EC 4.2.1.33). Catalysed by 3-isopropylmalate/(R)-2-methylmalate dehydratase large subunit: leuC; 3-isopropylmalate/(R)-2-methylmalate dehydratase small subunit: leuD.
3) (2R,3S)-3-Isopropylmalate <=> 4-Methyl-2-oxopentanoate. (2R,3S)-3-Isopropylmalate + NAD+ <=> (2S)-2-Isopropyl-3-oxosuccinate + NADH + H+ (R04426, EC 1.1.1.85). Catalysed by 3-isopropylmalate dehydrogenase: leuB (T8T21_11515). Then: 4-Methyl-2-oxopentanoate + CO2 <=> (2S)-2-Isopropyl-3-oxosuccinate (R01652). Non-enzymatic.

Fatty acid biosynthesis, initiation (module M00082, complete in this genome):
1) Acetyl-CoA <=> Malonyl-CoA. ATP + Acetyl-CoA + HCO3- <=> ADP + Orthophosphate + Malonyl-CoA (R00742, EC 6.4.1.2). Catalysed by acetyl-CoA carboxylase, biotin carboxylase subunit: accC (T8T21_05920); acetyl-CoA carboxylase carboxyl transferase subunit alpha: T8T21_13035; acetyl-CoA carboxylase carboxyl transferase subunit beta: accD (T8T21_10395); acetyl-CoA carboxylase biotin carboxyl carrier protein: accB (T8T21_05915).
2) Malonyl-CoA <=> Malonyl-[acyl-carrier protein]. Malonyl-CoA + Acyl-carrier protein <=> CoA + Malonyl-[acyl-carrier protein] (R01626, EC 2.3.1.39). Catalysed by [acyl-carrier-protein] S-malonyltransferase: fabD (T8T21_02750).
3) From the substrate of step 1: Acetyl-CoA <=> Acetyl-[acyl-carrier protein]. Reaction R01624. No gene is listed for this step.
4) Acetyl-[acyl-carrier protein] + Malonyl-[acyl-carrier protein] <=> Acetoacetyl-[acp]. Reaction R04355 (fabB, fabF), as in step 1 of module M00083.
* Alternative to steps 3-4: Acetyl-CoA + Malonyl-[acyl-carrier protein] <=> Acetoacetyl-[acp]. Acetyl-CoA + Malonyl-[acyl-carrier protein] <=> Acetoacetyl-[acp] + CoA + CO2 (R10707, EC 2.3.1.180). Catalysed by 3-oxoacyl-[acyl-carrier-protein] synthase III: T8T21_03125.

dTDP-L-Rha biosynthesis, Glc-1P => dTDP-L-Rha (module M00793, complete in this genome):
1) D-Glucose 1-phosphate <=> dTDP-glucose. dTTP + D-Glucose 1-phosphate <=> Diphosphate + dTDP-glucose (R02328, EC 2.7.7.24). Catalysed by glucose-1-phosphate thymidylyltransferase: rfbA (T8T21_15860).
2) dTDP-glucose <=> dTDP-4-oxo-6-deoxy-D-glucose. dTDP-glucose <=> dTDP-4-oxo-6-deoxy-D-glucose + H2O (R06513, EC 4.2.1.46). Catalysed by dTDP-glucose 4,6-dehydratase: rfbB (T8T21_15845).
3) dTDP-4-oxo-6-deoxy-D-glucose <=> dTDP-4-dehydro-beta-L-rhamnose (R06514, EC 5.1.3.13). Catalysed by dTDP-4-dehydrorhamnose 3,5-epimerase: rfbC (T8T21_15855).
4) dTDP-4-dehydro-beta-L-rhamnose <=> dTDP-L-rhamnose. dTDP-L-rhamnose + NADP+ <=> dTDP-4-dehydro-beta-L-rhamnose + NADPH + H+ (R02777, EC 1.1.1.133). Catalysed by dTDP-4-dehydrorhamnose reductase: rfbD (T8T21_15850).

Lipoic acid biosynthesis, plants and bacteria, octanoyl-ACP => dihydrolipoyl-E2/H (module M00881, complete in this genome):
1) Octanoyl-[acp] <=> [Lipoyl-carrier protein E2]-N6-octanoyl-L-lysine. Octanoyl-[acp] + Lipoyl-carrier protein E2 <=> [Lipoyl-carrier protein E2]-N6-octanoyl-L-lysine + Acyl-carrier protein (R12427, EC 2.3.1.181). Catalysed by lipoyl(octanoyl) transferase: lipB (T8T21_07385).
2) [Lipoyl-carrier protein E2]-N6-octanoyl-L-lysine <=> Enzyme N6-(dihydrolipoyl)lysine. [Lipoyl-carrier protein E2]-N6-octanoyl-L-lysine + [Fe-S] cluster scaffold protein carrying a [4Fe-4S]2+ cluster + 2 S-Adenosyl-L-methionine + 2 Reduced [2Fe-2S] ferredoxin + 8 H+ <=> Enzyme N6-(dihydrolipoyl)lysine + [Fe-S] cluster scaffold protein + 2 Hydrogen sulfide + 4 Fe2+ + 2 L-Methionine + 2 5'-Deoxyadenosine + 2 Oxidized [2Fe-2S] ferredoxin (R12423, EC 2.8.1.8). Catalysed by lipoyl synthase: lipA (T8T21_03610).
3) From the substrate of step 1: Octanoyl-[acp] <=> [Glycine cleavage system H]-N6-octanoyl-L-lysine. Octanoyl-[acp] + Glycine cleavage system H <=> [Glycine cleavage system H]-N6-octanoyl-L-lysine + Acyl-carrier protein (R12428, EC 2.3.1.181). Catalysed by lipoyl(octanoyl) transferase: lipB.
4) [Glycine cleavage system H]-N6-octanoyl-L-lysine <=> Dihydrolipoylprotein. [Glycine cleavage system H]-N6-octanoyl-L-lysine + [Fe-S] cluster scaffold protein carrying a [4Fe-4S]2+ cluster + 2 S-Adenosyl-L-methionine + 2 Reduced [2Fe-2S] ferredoxin + 8 H+ <=> Dihydrolipoylprotein + [Fe-S] cluster scaffold protein + 2 Hydrogen sulfide + 4 Fe2+ + 2 L-Methionine + 2 5'-Deoxyadenosine + 2 Oxidized [2Fe-2S] ferredoxin (R12424, EC 2.8.1.8). Catalysed by lipoyl synthase: lipA.

Guanine ribonucleotide degradation, GMP => Urate (module M00959, complete in this genome):
1) GMP <=> Guanosine. GMP + H2O <=> Guanosine + Orthophosphate (R01227, EC 3.1.3.5). Catalysed by 5'/3'-nucleotidase: surE; 5'-nucleotidase / UDP-sugar diphosphatase: T8T21_00155.
2) Guanosine <=> Guanine. Guanosine + Orthophosphate <=> Guanine + alpha-D-Ribose 1-phosphate (R02147, EC 2.4.2.1). Catalysed by purine-nucleoside phosphorylase: T8T21_09360; purine-nucleoside phosphorylase: deoD; purine-nucleoside/S-methyl-5'-thioadenosine phosphorylase / adenosine deaminase: pgeF.
3) Guanine <=> Xanthine. Guanine + H2O <=> Xanthine + Ammonia (R01676, EC 3.5.4.3). Catalysed by guanine deaminase: guaD (T8T21_06775), guaD (T8T21_18980).
4) Xanthine <=> Urate. Reaction R02103 (T8T21_14815, T8T21_14810, xdhA, xdhB, T8T21_14805), as in step 7 of module M00958.

Serine biosynthesis, glycerate-3P => serine (module M00020, complete in this genome):
1) 3-Phospho-D-glycerate <=> 3-Phosphonooxypyruvate. 3-Phospho-D-glycerate + NAD+ <=> 3-Phosphonooxypyruvate + NADH + H+ (R01513, EC 1.1.1.95). Catalysed by D-3-phosphoglycerate dehydrogenase / 2-oxoglutarate reductase: serA (T8T21_11670).
2) 3-Phosphonooxypyruvate <=> O-Phospho-L-serine. O-Phospho-L-serine + 2-Oxoglutarate <=> 3-Phosphonooxypyruvate + L-Glutamate (R04173, EC 2.6.1.52). Catalysed by phosphoserine aminotransferase: T8T21_11665.
3) O-Phospho-L-serine <=> L-Serine. O-Phospho-L-serine + H2O <=> L-Serine + Orthophosphate (R00582, EC 3.1.3.3). Catalysed by phosphoserine phosphatase: serB (T8T21_11660).

Phenylalanine biosynthesis, chorismate => phenylpyruvate => phenylalanine (module M00024, complete in this genome):
1) Chorismate <=> Prephenate (R01715, EC 5.4.99.5). Catalysed by chorismate mutase: T8T21_09790.
2) Prephenate <=> Phenylpyruvate. Prephenate <=> Phenylpyruvate + H2O + CO2 (R01373, EC 4.2.1.51). Catalysed by prephenate dehydratase: T8T21_13415.
3) Phenylpyruvate <=> L-Phenylalanine. L-Phenylalanine + 2-Oxoglutarate <=> Phenylpyruvate + L-Glutamate (R00694, EC 2.6.1.1, 2.6.1.57, 2.6.1.9). Catalysed by aspartate aminotransferase: T8T21_07710; aspartate aminotransferase: T8T21_06905; histidinol-phosphate aminotransferase: T8T21_07640, hisC (T8T21_13535); aromatic-amino-acid transaminase: T8T21_10265.

Tyrosine biosynthesis, chorismate => arogenate => tyrosine (module M00040, complete in this genome):
1) Chorismate <=> Prephenate. Reaction R01715 (T8T21_09790), as in step 1 of module M00024.
2) Prephenate <=> L-Arogenate. Oxaloacetate + L-Arogenate <=> L-Aspartate + Prephenate (R01731, EC 2.6.1.57). Catalysed by aromatic-amino-acid transaminase: T8T21_10265.
3) L-Arogenate <=> L-Tyrosine. L-Arogenate + NAD+ <=> L-Tyrosine + CO2 + NADH + H+ (R00732, EC 1.3.1.43). Catalysed by cyclohexadieny/prephenate dehydrogenase: T8T21_13540.

Proline biosynthesis, glutamate => proline (module M00015, complete in this genome):
1) L-Glutamate <=> L-Glutamyl 5-phosphate. ATP + L-Glutamate <=> ADP + L-Glutamyl 5-phosphate (R00239, EC 2.7.2.11). Catalysed by glutamate 5-kinase: proB (T8T21_04815).
2) L-Glutamyl 5-phosphate <=> L-Glutamate 5-semialdehyde. L-Glutamate 5-semialdehyde + Orthophosphate + NADP+ <=> L-Glutamyl 5-phosphate + NADPH + H+ (R03313, EC 1.2.1.41). Catalysed by glutamate-5-semialdehyde dehydrogenase: T8T21_04810.
3) L-Glutamate 5-semialdehyde <=> (S)-1-Pyrroline-5-carboxylate. L-Glutamate 5-semialdehyde <=> (S)-1-Pyrroline-5-carboxylate + H2O (R03314). Non-enzymatic.
4) (S)-1-Pyrroline-5-carboxylate <=> L-Proline. L-Proline + NADP+ <=> (S)-1-Pyrroline-5-carboxylate + NADPH + H+ (R01251, EC 1.5.1.2). Catalysed by pyrroline-5-carboxylate reductase: proC (T8T21_15560).

Propanoyl-CoA metabolism, propanoyl-CoA => succinyl-CoA (module M00741, complete in this genome):
1) Propanoyl-CoA <=> (S)-Methylmalonyl-CoA. ATP + Propanoyl-CoA + HCO3- <=> ADP + Orthophosphate + (S)-Methylmalonyl-CoA (R01859, EC 6.4.1.3). Catalysed by propionyl-CoA carboxylase alpha subunit: T8T21_15060; propionyl-CoA carboxylase beta subunit: T8T21_15055.
2) (S)-Methylmalonyl-CoA <=> (R)-Methylmalonyl-CoA. (R)-Methylmalonyl-CoA <=> (S)-Methylmalonyl-CoA (R02765, EC 5.1.99.1). Catalysed by methylmalonyl-CoA/ethylmalonyl-CoA epimerase: mce (T8T21_13660).
3) (R)-Methylmalonyl-CoA <=> Succinyl-CoA (R00833, EC 5.4.99.2). Catalysed by methylmalonyl-CoA mutase: scpA (T8T21_15065).

UDP-Glc biosynthesis, Glc => UDP-Glc (module M00549, complete in this genome):
1) alpha-D-Glucose <=> alpha-D-Glucose 6-phosphate. ATP + alpha-D-Glucose <=> ADP + alpha-D-Glucose 6-phosphate (R01786, EC 2.7.1.2). Catalysed by glucokinase: T8T21_05050.
2) alpha-D-Glucose 6-phosphate <=> D-Glucose 1-phosphate. D-Glucose 1-phosphate <=> alpha-D-Glucose 6-phosphate (R00959, EC 5.4.2.2). Catalysed by phosphoglucomutase: T8T21_06035.
3) D-Glucose 1-phosphate <=> UDP-glucose. UTP + D-Glucose 1-phosphate <=> Diphosphate + UDP-glucose (R00289, EC 2.7.7.9). Catalysed by UTP--glucose-1-phosphate uridylyltransferase: galU (T8T21_10835).

Betaine biosynthesis, choline => betaine (module M00555, complete in this genome):
1) Choline <=> Betaine aldehyde. Choline + Acceptor <=> Betaine aldehyde + Reduced acceptor (R01025, EC 1.1.99.1). Catalysed by choline dehydrogenase: betA (T8T21_07845).
2) Betaine aldehyde <=> Betaine. Betaine aldehyde + NAD+ + H2O <=> Betaine + NADH + 2 H+ (R02565, EC 1.2.1.8). Catalysed by betaine-aldehyde dehydrogenase: betB (T8T21_07850), T8T21_19975. Alternatively: Betaine aldehyde + NADP+ + H2O <=> Betaine + NADPH + 2 H+ (R02566, EC 1.2.1.8). Catalysed by betaine-aldehyde dehydrogenase: betB, T8T21_19975.

Assimilatory nitrate reduction, nitrate => ammonia (module M00531, complete in this genome):
1) Nitrate <=> Nitrite. Nitrite + Acceptor + H2O <=> Nitrate + Reduced acceptor (R00798, EC 1.7.99.-). Catalysed by assimilatory nitrate reductase catalytic subunit: T8T21_08300.
2) Nitrite <=> Ammonia. Ammonia + 3 NAD+ + 2 H2O <=> Nitrite + 3 NADH + 3 H+ (R00787, EC 1.7.1.4). Catalysed by nitrite reductase [NAD(P)H] small subunit: nirD (T8T21_08305); nitrite reductase [NAD(P)H] large subunit: nirB (T8T21_08310). Alternatively: Ammonia + 3 NADP+ + 2 H2O <=> Nitrite + 3 NADPH + 3 H+ (R00789, EC 1.7.1.4). Catalysed by nitrite reductase [NAD(P)H] small subunit: nirD; nitrite reductase [NAD(P)H] large subunit: nirB.

Phthalate degradation, phthalate => protocatechuate (module M00623, complete in this genome):
1) Phthalate <=> cis-4,5-Dihydroxycyclohexa-1(6),2-diene-1,2-dicarboxylate. Phthalate + Oxygen + NADH + H+ <=> cis-4,5-Dihydroxycyclohexa-1(6),2-diene-1,2-dicarboxylate + NAD+ (R03630, EC 1.14.12.7). Catalysed by phthalate 4,5-dioxygenase: T8T21_19990; phthalate 4,5-dioxygenase reductase component: T8T21_19995.
2) cis-4,5-Dihydroxycyclohexa-1(6),2-diene-1,2-dicarboxylate <=> 4,5-Dihydroxyphthalate. cis-4,5-Dihydroxycyclohexa-1(6),2-diene-1,2-dicarboxylate + NAD+ <=> 4,5-Dihydroxyphthalate + NADH + H+ (R05275, EC 1.3.1.64). Catalysed by phthalate 4,5-cis-dihydrodiol dehydrogenase: T8T21_20000.
3) 4,5-Dihydroxyphthalate <=> 3,4-Dihydroxybenzoate. 4,5-Dihydroxyphthalate <=> 3,4-Dihydroxybenzoate + CO2 (R01635, EC 4.1.1.55). Catalysed by 4,5-dihydroxyphthalate decarboxylase: T8T21_20005.

Arginine biosynthesis, ornithine => arginine (module M00844, complete in this genome):
1) Carbamoyl phosphate + L-Ornithine <=> L-Citrulline. Carbamoyl phosphate + L-Ornithine <=> Orthophosphate + L-Citrulline (R01398, EC 2.1.3.3). Catalysed by ornithine carbamoyltransferase: argF (T8T21_15765).
2) L-Citrulline + L-Aspartate <=> N-(L-Arginino)succinate. ATP + L-Citrulline + L-Aspartate <=> AMP + Diphosphate + N-(L-Arginino)succinate (R01954, EC 6.3.4.5). Catalysed by argininosuccinate synthase: T8T21_11070.
3) N-(L-Arginino)succinate <=> L-Arginine + Fumarate. N-(L-Arginino)succinate <=> Fumarate + L-Arginine (R01086, EC 4.3.2.1). Catalysed by argininosuccinate lyase: argH (T8T21_13085).

GDP-Man biosynthesis, Fru-6P => GDP-Man (module M01000, complete in this genome):
1) D-Fructose 6-phosphate <=> D-Mannose 6-phosphate. D-Mannose 6-phosphate <=> D-Fructose 6-phosphate (R00772, EC 5.3.1.8). Catalysed by mannose-1-phosphate guanylyltransferase / mannose-6-phosphate isomerase: T8T21_15825, T8T21_18515.
2) D-Mannose 6-phosphate <=> D-Mannose 1-phosphate (R01818, EC 5.4.2.8). Catalysed by phosphomannomutase: T8T21_19370.
3) D-Mannose 1-phosphate <=> GDP-mannose. GTP + D-Mannose 1-phosphate <=> Diphosphate + GDP-mannose (R00885, EC 2.7.7.13). Catalysed by mannose-1-phosphate guanylyltransferase / mannose-6-phosphate isomerase: T8T21_15825, T8T21_18515.

Cysteine biosynthesis, serine => cysteine (module M00021, complete in this genome):
1) L-Serine <=> O-Acetyl-L-serine. L-Serine + Acetyl-CoA <=> O-Acetyl-L-serine + CoA (R00586, EC 2.3.1.30). Catalysed by serine O-acetyltransferase: cysE (T8T21_02870).
2) O-Acetyl-L-serine + Hydrogen sulfide <=> L-Cysteine. O-Acetyl-L-serine + Hydrogen sulfide <=> L-Cysteine + Acetate (R00897, EC 2.5.1.47). Catalysed by cysteine synthase: T8T21_01510.

C10-C20 isoprenoid biosynthesis, bacteria (module M00364, complete in this genome):
1) Dimethylallyl diphosphate + Isopentenyl diphosphate <=> Geranyl diphosphate. Dimethylallyl diphosphate + Isopentenyl diphosphate <=> Diphosphate + Geranyl diphosphate (R01658, EC 2.5.1.1). Catalysed by farnesyl diphosphate synthase: T8T21_10680.
2) Geranyl diphosphate + Isopentenyl diphosphate <=> trans,trans-Farnesyl diphosphate. Geranyl diphosphate + Isopentenyl diphosphate <=> Diphosphate + trans,trans-Farnesyl diphosphate (R02003, EC 2.5.1.10). Catalysed by farnesyl diphosphate synthase: T8T21_10680.
3) trans,trans-Farnesyl diphosphate + Isopentenyl diphosphate <=> Geranylgeranyl diphosphate. Reaction R02061. No gene is listed for this step.

Polyamine biosynthesis, arginine => ornithine => putrescine (module M00134, complete in this genome):
1) L-Arginine <=> L-Ornithine. L-Arginine + H2O <=> L-Ornithine + Urea (R00551, EC 3.5.3.1). Catalysed by arginase: rocF (T8T21_04515).
2) L-Ornithine <=> Putrescine. L-Ornithine <=> Putrescine + CO2 (R00670, EC 4.1.1.17). Catalysed by ornithine decarboxylase: T8T21_06465, T8T21_07620.

Glutathione biosynthesis, glutamate => glutathione (module M00118, complete in this genome):
1) L-Glutamate <=> gamma-L-Glutamyl-L-cysteine. ATP + L-Glutamate + L-Cysteine <=> ADP + Orthophosphate + gamma-L-Glutamyl-L-cysteine (R00894, EC 6.3.2.2). Catalysed by glutamate---cysteine ligase: T8T21_13145; glutamate---cysteine ligase / carboxylate-amine ligase: T8T21_01085.
2) gamma-L-Glutamyl-L-cysteine <=> Glutathione. ATP + gamma-L-Glutamyl-L-cysteine + Glycine <=> ADP + Orthophosphate + Glutathione (R00497, EC 6.3.2.3). Catalysed by glutathione synthase: gshB (T8T21_09270).

CAM (Crassulacean acid metabolism), light (module M00169, complete in this genome):
1) (S)-Malate <=> Pyruvate + CO2. (S)-Malate + NADP+ <=> Pyruvate + CO2 + NADPH + H+ (R00216, EC 1.1.1.40). Catalysed by malate dehydrogenase (oxaloacetate-decarboxylating)(NADP+): T8T21_00045, T8T21_11255.
2) Pyruvate <=> Phosphoenolpyruvate. ATP + Pyruvate + Orthophosphate <=> AMP + Phosphoenolpyruvate + Diphosphate (R00206, EC 2.7.9.1). Catalysed by pyruvate, orthophosphate dikinase: T8T21_07490.

Proline degradation, proline => glutamate (module M00970, complete in this genome):
1) L-Proline <=> (S)-1-Pyrroline-5-carboxylate. L-Proline + Quinone <=> (S)-1-Pyrroline-5-carboxylate + Hydroquinone (R01253, EC 1.5.5.2). Catalysed by RHH-type transcriptional regulator, proline utilization regulon repressor / proline dehydrogenase / delta 1-pyrroline-5-carboxylate dehydrogenase: putA (T8T21_14290).
2) (S)-1-Pyrroline-5-carboxylate <=> L-Glutamate 5-semialdehyde. L-Glutamate 5-semialdehyde <=> (S)-1-Pyrroline-5-carboxylate + H2O (R03314). Non-enzymatic.
3) L-Glutamate 5-semialdehyde <=> L-Glutamate. L-Glutamate 5-semialdehyde + NADP+ + H2O <=> L-Glutamate + NADPH + H+ (R13148, EC 1.2.1.88). Catalysed by RHH-type transcriptional regulator, proline utilization regulon repressor / proline dehydrogenase / delta 1-pyrroline-5-carboxylate dehydrogenase: putA.

GDP-L-Fuc biosynthesis, GDP-Man => GDP-L-Fuc (module M01016, complete in this genome):
1) GDP-mannose <=> GDP-4-dehydro-6-deoxy-D-mannose. GDP-mannose <=> GDP-4-dehydro-6-deoxy-D-mannose + H2O (R00888, EC 4.2.1.47). Catalysed by GDPmannose 4,6-dehydratase: gmd (T8T21_15815).
2) GDP-4-dehydro-6-deoxy-D-mannose <=> GDP-L-fucose. GDP-L-fucose + NADP+ <=> GDP-4-dehydro-6-deoxy-D-mannose + NADPH + H+ (R05692, EC 1.1.1.271). Catalysed by GDP-L-fucose synthase: T8T21_15820.

UDP-GlcA/GalA biosynthesis, UDP-Glc => UDP-GlcA => UDP-GalA (module M00999, complete in this genome):
1) UDP-glucose <=> UDP-glucuronate. UDP-glucose + H2O + 2 NAD+ <=> UDP-glucuronate + 2 NADH + 2 H+ (R00286, EC 1.1.1.22). Catalysed by UDPglucose 6-dehydrogenase: T8T21_20810.
2) UDP-glucuronate <=> UDP-D-galacturonate (R01385, EC 5.1.3.6). Catalysed by UDP-glucuronate 4-epimerase: T8T21_19345.
